succinate to plastoquinol oxidase in an organism or community that the file does not name
Subsystem of GCA_025147485.1 (dienerlab/2026_strain_course), a genome-scale metabolic model of an organism or community that the file does not name. It holds 7 reactions and 2 genes.

- Fumarate + Menaquinol 8 => Succinate + Menaquinone 8 in the cytosol. fumarate reductase (EC 1.3.5.1), encoded by CP102263_1_833 or CP102263_1_940.
- Succinate + Ubiquinone-8 => Fumarate + Ubiquinol-8 in the cytosol. fumarate reductase complex (i.e. FRD, involved in anaerobic respiration, repressed in aerobic respiration) (EC 1.3.5.1), encoded by CP102263_1_833 or CP102263_1_940.
- Fumarate + 2-Demethylmenaquinol 8 => Succinate + 2-Demethylmenaquinone 8 in the cytosol. fumarate reductase (EC 1.3.5.1), encoded by CP102263_1_833 or CP102263_1_940.
- Succinate + Ubiquinone-6 => Fumarate + Ubiquinol-6 in the cytosol. Succinic dehydrogenase (EC 1.3.5.1), encoded by CP102263_1_833 or CP102263_1_940.
- Fumarate + Menaquinol6 => Succinate + Menaquinone6 in the cytosol. fumarate reductase (EC 1.3.5.1), encoded by CP102263_1_833 or CP102263_1_940.
- Fumarate [cytosol] + mql7 [extracellular space] <=> Succinate [cytosol] + Menaquinone 7 [extracellular space]. succinate dehydrogenase (menaquinol 7:0 proton) (EC 1.3.5.1), encoded by CP102263_1_833 or CP102263_1_940.
- Fumarate [cytosol] + methymenaquinol 7 [extracellular space] => Succinate [cytosol] + methylmenaquinone 7 [extracellular space]. succinate dehydrogenase (methylmenaquinol 7: 0proton) (EC 1.3.5.1), encoded by CP102263_1_833 or CP102263_1_940.